A KEGG organism pathway
Organism: Afipia carboxidovorans OM5 (Mississippi) (Prokaryotes > Bacteria > Alphaproteobacteria > Afipia)
Projected from a reference pathway through KEGG orthologs, so not all of it need apply to this organism.

## Reaction sequence 1
(1) L-Glutamate => L-Glutamyl 5-phosphate. ATP + L-Glutamate <=> ADP + L-Glutamyl 5-phosphate (R00239, EC 2.7.2.11). Catalysed by glutamate 5-kinase: proB (OCAR_4606).
(2) L-Glutamyl 5-phosphate => L-Glutamate 5-semialdehyde. L-Glutamate 5-semialdehyde + Orthophosphate + NADP+ <=> L-Glutamyl 5-phosphate + NADPH + H+ (R03313, EC 1.2.1.41). Catalysed by glutamate-5-semialdehyde dehydrogenase: proA (OCAR_4605).
(3) L-Glutamate 5-semialdehyde <=> (S)-1-Pyrroline-5-carboxylate. L-Glutamate 5-semialdehyde <=> (S)-1-Pyrroline-5-carboxylate + H2O (R03314). Non-enzymatic.
(4) (S)-1-Pyrroline-5-carboxylate <=> L-Proline. L-Proline + NADP+ <=> (S)-1-Pyrroline-5-carboxylate + NADPH + H+ (R01251, EC 1.5.1.2). Catalysed by pyrroline-5-carboxylate reductase: proC (OCAR_7200).

## Reaction sequence 2
(1) L-Proline => (S)-1-Pyrroline-5-carboxylate. L-Proline + Quinone <=> (S)-1-Pyrroline-5-carboxylate + Hydroquinone (R01253, EC 1.5.5.2). Catalysed by RHH-type transcriptional regulator, proline utilization regulon repressor / proline dehydrogenase / delta 1-pyrroline-5-carboxylate dehydrogenase: OCAR_6758.
(2) (S)-1-Pyrroline-5-carboxylate <=> L-Glutamate 5-semialdehyde. L-Glutamate 5-semialdehyde <=> (S)-1-Pyrroline-5-carboxylate + H2O (R03314). Non-enzymatic.
(3) L-Glutamate 5-semialdehyde => L-Glutamate. L-Glutamate 5-semialdehyde + NADP+ + H2O <=> L-Glutamate + NADPH + H+ (R13148, EC 1.2.1.88). Catalysed by RHH-type transcriptional regulator, proline utilization regulon repressor / proline dehydrogenase / delta 1-pyrroline-5-carboxylate dehydrogenase: OCAR_6758.

## Reaction sequence 3
(1) L-Ornithine <=> L-Glutamate 5-semialdehyde. L-Ornithine + 2-Oxoglutarate <=> L-Glutamate 5-semialdehyde + L-Glutamate (R00667, EC 2.6.1.13). Catalysed by ornithine--oxo-acid transaminase: OCAR_6663.
(2) L-Glutamate 5-semialdehyde <=> (S)-1-Pyrroline-5-carboxylate. L-Glutamate 5-semialdehyde <=> (S)-1-Pyrroline-5-carboxylate + H2O (R03314). Non-enzymatic.
(3) (S)-1-Pyrroline-5-carboxylate <=> L-Proline. L-Proline + NAD+ <=> (S)-1-Pyrroline-5-carboxylate + NADH + H+ (R01248, EC 1.5.1.2). Catalysed by pyrroline-5-carboxylate reductase: proC. Alternatively: Reaction R01251 (proC), as in step 4 of reaction sequence 1.
(4) L-Proline => (S)-1-Pyrroline-5-carboxylate. Reaction R01253 (OCAR_6758), as in step 1 of reaction sequence 2.

## Reaction sequence 4 (genes listed for only part of it)
(1) L-Arginine => Agmatine. Reaction R00566. No gene is listed for this step.
(2) Agmatine => Putrescine. Reaction R01157. No gene is listed for this step.
(3) New starting compound: S-Adenosyl-L-methionine => S-Adenosylmethioninamine. S-Adenosyl-L-methionine + H+ <=> S-Adenosylmethioninamine + CO2 (R00178, EC 4.1.1.50). Catalysed by S-adenosylmethionine decarboxylase: OCAR_6022.
(4) S-Adenosylmethioninamine + Putrescine => Spermidine. S-Adenosylmethioninamine + Putrescine <=> 5'-Methylthioadenosine + Spermidine (R01920, EC 2.5.1.16). Catalysed by spermidine synthase: speE (OCAR_6021).

## Reaction sequence 5 (genes listed for only part of it)
(1) Putrescine => N-Acetylputrescine. Reaction R01156. No gene is listed for this step.
(2) N-Acetylputrescine => N4-Acetylaminobutanal. N-Acetylputrescine + H2O + Oxygen <=> N4-Acetylaminobutanal + Ammonia + Hydrogen peroxide (R04025, EC 1.4.3.4). Catalysed by monoamine oxidase: OCAR_4306.
(3) N4-Acetylaminobutanal => 4-Acetamidobutanoate. N4-Acetylaminobutanal + NAD+ + H2O <=> 4-Acetamidobutanoate + NADH + H+ (R05050, EC 1.2.1.3). Catalysed by aldehyde dehydrogenase (NAD+): OCAR_5100.
(4) 4-Acetamidobutanoate => 4-Aminobutanoate. Reaction R01987. No gene is listed for this step.

## Further reactions
* gamma-L-Glutamylputrescine => gamma-Glutamyl-gamma-aminobutyraldehyde. gamma-L-Glutamylputrescine + H2O + Oxygen <=> gamma-Glutamyl-gamma-aminobutyraldehyde + Ammonia + Hydrogen peroxide (R07415, EC 1.4.3.-). Catalysed by gamma-glutamylputrescine oxidase: OCAR_5367.
* L-Ornithine => Putrescine. L-Ornithine <=> Putrescine + CO2 (R00670, EC 4.1.1.17). Catalysed by ornithine decarboxylase: OCAR_4918.
* 4-Guanidinobutanamide => 4-Guanidinobutanoate. 4-Guanidinobutanamide + H2O <=> 4-Guanidinobutanoate + Ammonia (R03180, EC 3.5.1.4). Catalysed by amidase: OCAR_4104.
* 4-Aminobutyraldehyde => 4-Aminobutanoate. 4-Aminobutyraldehyde + NADP+ + H2O <=> 4-Aminobutanoate + NADPH + H+ (R01986, EC 1.2.1.3). Catalysed by aldehyde dehydrogenase (NAD+): OCAR_5100.
* 4-Aminobutyraldehyde => 4-Aminobutanoate. 4-Aminobutyraldehyde + NAD+ + H2O <=> 4-Aminobutanoate + NADH + H+ (R02549, EC 1.2.1.3). Catalysed by aldehyde dehydrogenase (NAD+): OCAR_5100.
* Creatinine <=> Creatine. Creatinine + H2O <=> Creatine (R01884, EC 3.5.2.10). Catalysed by creatinine amidohydrolase: OCAR_4046.
* Creatinine => N-Methylhydantoin. Creatinine + H2O <=> N-Methylhydantoin + Ammonia (R02922, EC 3.5.4.21). Catalysed by cytosine/creatinine deaminase: OCAR_4627.
* L-Glutamate 5-semialdehyde => L-Glutamate. L-Glutamate 5-semialdehyde + NAD+ + H2O <=> L-Glutamate + NADH + H+ (R00245, EC 1.2.1.88). Catalysed by RHH-type transcriptional regulator, proline utilization regulon repressor / proline dehydrogenase / delta 1-pyrroline-5-carboxylate dehydrogenase: OCAR_6758.
* (S)-1-Pyrroline-5-carboxylate => L-Glutamate. (S)-1-Pyrroline-5-carboxylate + NAD+ + 2 H2O <=> L-Glutamate + NADH + H+ (R00707, EC 1.2.1.88). Catalysed by RHH-type transcriptional regulator, proline utilization regulon repressor / proline dehydrogenase / delta 1-pyrroline-5-carboxylate dehydrogenase: OCAR_6758.
* L-1-Pyrroline-3-hydroxy-5-carboxylate => Hydroxyproline. Hydroxyproline + NAD+ <=> L-1-Pyrroline-3-hydroxy-5-carboxylate + NADH + H+ (R03291, EC 1.5.1.2). Catalysed by pyrroline-5-carboxylate reductase: proC.
* L-1-Pyrroline-3-hydroxy-5-carboxylate => Hydroxyproline. Hydroxyproline + NADP+ <=> L-1-Pyrroline-3-hydroxy-5-carboxylate + NADPH + H+ (R03293, EC 1.5.1.2). Catalysed by pyrroline-5-carboxylate reductase: proC.
* L-4-Hydroxyglutamate semialdehyde => L-erythro-4-Hydroxyglutamate. L-erythro-4-Hydroxyglutamate + NADH + H+ <=> L-4-Hydroxyglutamate semialdehyde + NAD+ + H2O (R05051, EC 1.2.1.88). Catalysed by RHH-type transcriptional regulator, proline utilization regulon repressor / proline dehydrogenase / delta 1-pyrroline-5-carboxylate dehydrogenase: OCAR_6758.
* L-erythro-4-Hydroxyglutamate => (4R)-4-Hydroxy-2-oxoglutarate. L-erythro-4-Hydroxyglutamate + 2-Oxoglutarate <=> (4R)-4-Hydroxy-2-oxoglutarate + L-Glutamate (R05052, EC 2.6.1.1). Catalysed by aspartate aminotransferase: OCAR_7173.
* L-erythro-4-Hydroxyglutamate => (4R)-4-Hydroxy-2-oxoglutarate. D-Aspartate + (4R)-4-Hydroxy-2-oxoglutarate <=> Oxaloacetate + L-erythro-4-Hydroxyglutamate (R05053, EC 2.6.1.21). Catalysed by D-alanine transaminase: OCAR_6099.
* L-1-Pyrroline-3-hydroxy-5-carboxylate => L-erythro-4-Hydroxyglutamate. L-1-Pyrroline-3-hydroxy-5-carboxylate + NAD+ + 2 H2O <=> L-erythro-4-Hydroxyglutamate + NADH + H+ (R04444, EC 1.2.1.88). Catalysed by RHH-type transcriptional regulator, proline utilization regulon repressor / proline dehydrogenase / delta 1-pyrroline-5-carboxylate dehydrogenase: OCAR_6758.
* L-1-Pyrroline-3-hydroxy-5-carboxylate => L-erythro-4-Hydroxyglutamate. L-1-Pyrroline-3-hydroxy-5-carboxylate + NADP+ + 2 H2O <=> L-erythro-4-Hydroxyglutamate + NADPH + H+ (R04445, EC 1.2.1.88). Catalysed by RHH-type transcriptional regulator, proline utilization regulon repressor / proline dehydrogenase / delta 1-pyrroline-5-carboxylate dehydrogenase: OCAR_6758.

The pathway described above: Arginine and proline metabolism - Afipia carboxidovorans OM5 (Mississippi)
KEGG pathway oca00330
Class: Metabolism > Amino acid metabolism

## Modules complete in this genome
* Proline biosynthesis, glutamate => proline (M00015)
* Proline degradation, proline => glutamate (M00970)
